Pseudomonas putida KT2440 SEED model (ModelSEED/ProjectNotebooks): genome-scale metabolic model of Pseudomonas putida KT2440
File Pseudomonas putida KT2440.xml in the GitHub repository ModelSEED/ProjectNotebooks.

The model has 1017 reactions, 976 metabolites and 744 genes. Metabolites by compartment: cytosol 706, extracellular 175, perisplam 95.
The model file names no subsystems; reactions are grouped by the subsystem or pathway that their identifiers have in BiGG, VMH, KEGG or MetaCyc, so a group may be only a fragment of its pathway.

Subsystems (reactions, genes):
- Transport: 186, 164
- Reactions with no subsystem: 168, 86
- Exchange and demand reactions: 88, 0
- Purine metabolism: 49, 39
- Pyrimidine metabolism: 33, 25
- Porphyrin and chlorophyll metabolism: 32, 31
- Arginine and proline metabolism: 24, 26
- Glycine, serine and threonine metabolism: 22, 30
- Fatty acid biosynthesis: 21, 11
- Phenylalanine, tyrosine and tryptophan biosynthesis: 18, 21
- Alanine, aspartate and glutamate metabolism: 17, 18
- Aminoacyl-tRNA biosynthesis: 17, 21
- Fatty acid elongation: 17, 5
- Xylene degradation: 17, 14
- Pentose phosphate pathway: 16, 16
- Benzoate degradation: 14, 23
- Glycolysis / Gluconeogenesis: 14, 20
- Cysteine and methionine metabolism: 13, 14
- Fatty Acid Degradation: 13, 8
- Histidine metabolism: 13, 14
- Nicotinate and nicotinamide metabolism: 12, 8
- Glyoxylate and dicarboxylate metabolism: 11, 27
- Valine, leucine and isoleucine degradation: 11, 2
- Lysine degradation: 10, 7
- Folate biosynthesis: 9, 8
- Lysine biosynthesis: 9, 10
- Pantothenate and CoA biosynthesis: 9, 12
- Riboflavin metabolism: 9, 9
- Terpenoid backbone biosynthesis: 8, 7
- Citrate cycle (TCA cycle): 8, 11
- Phenylalanine metabolism: 7, 9
- Valine, leucine and isoleucine biosynthesis: 7, 7
- Vitamin B6 metabolism: 7, 6
- Pyruvate metabolism: 6, 6
- Amino sugar and nucleotide sugar metabolism: 5, 4
- Glutathione metabolism: 5, 8
- One carbon pool by folate: 5, 5
- Propanoate metabolism: 4, 4
- Ubiquinone and other terpenoid-quinone biosynthesis: 3, 4
- Phenylpropanoid biosynthesis: 3, 2
- Toluene degradation: 3, 3
- D-Glutamine and D-glutamate metabolism: 3, 3
- Glycerolipid metabolism: 3, 1
- Tyrosine metabolism: 3, 3
- Peptidoglycan biosynthesis: 3, 3
- Thiamine metabolism: 3, 2
- Taurine and hypotaurine metabolism: 3, 2
- Synthesis and degradation of ketone bodies: 3, 4
- D-Alanine metabolism: 2, 3
- Aminobenzoate degradation: 2, 3
- Glycerophospholipid metabolism: 2, 2
- glycerol degradation I: 2, 3
- Methane metabolism: 2, 2
- Nitrogen metabolism: 2, 3
- aerobic respiration I (cytochrome c): 2, 5
- Sulfur metabolism: 2, 3
- C4 photosynthetic carbon assimilation cycle, NAD-ME type: 2, 0
- palmitate biosynthesis I (animals and fungi): 1, 0
- superpathway of fatty acid biosynthesis initiation (E. coli): 1, 1
- superpathway of chorismate metabolism: 1, 2
- Fructose and mannose metabolism: 1, 1
- choline-O-sulfate degradation: 1, 1
- pentose phosphate pathway (oxidative branch) I: 1, 1
- Pentose and glucuronate interconversions: 1, 1
- Streptomycin biosynthesis: 1, 1
- pyruvate fermentation to acetate and lactate I: 1, 4
- L-lysine biosynthesis I: 1, 1
- L-lysine degradation X: 1, 0
- Tropane, piperidine and pyridine alkaloid biosynthesis: 1, 0
- Butanoate metabolism: 1, 0
- ATP biosynthesis: 1, 8
- (aminomethyl)phosphonate degradation: 1, 1
- beta-Alanine metabolism: 1, 1
- Carbon fixation in photosynthetic organisms: 1, 1
- beta-alanine biosynthesis II: 1, 1
- 2-oxobutanoate degradation I: 1, 0
- superpathway of purine nucleotides de novo biosynthesis II: 1, 1
- Butirosin and neomycin biosynthesis: 1, 1
- TCA cycle VII (acetate-producers): 1, 3
- 1,3-dimethylbenzene degradation to 3-methylbenzoate: 1, 1
- 1,4-dimethylbenzene degradation to 4-methylbenzoate: 1, 1
- toluene degradation IV (aerobic) (via catechol): 1, 2
- itaconate biosynthesis I: 1, 1
- type IV lipoteichoic acid biosynthesis (S. pneumoniae): 1, 0
- sulfoquinovose degradation V: 1, 1
- C4 photosynthetic carbon assimilation cycle, NADP-ME type: 1, 0
- L-leucine degradation I: 1, 4
- L-valine degradation I: 1, 4
- L-isoleucine degradation I: 1, 4
- superpathway of branched chain amino acid biosynthesis: 1, 1
- superpathway of cytosolic glycolysis (plants), pyruvate dehydrogenase and TCA cycle: 1, 3
- Carbon fixation pathways in prokaryotes: 1, 4

Biomass reaction Biomass: 45.5608 H2O + 45.7318 ATP + 0.00215 NAD + 5e-05 NADH + 0.0004 NADPH + 0.00013 NADP + 6e-06 CoA + 1e-05 FAD + 0.001 AMP + 5e-05 Acetyl-CoA + 0.25 L-Glutamate + 0.003 UDP-glucose + 0.582 Glycine + 0.488 L-Alanine + 0.203 GTP + 0.326 L-Lysine + 0.229 L-Aspartate + 0.281 L-Arginine + 0.126 CTP + 0.25 L-Glutamine + 0.205 L-Serine + 0.146 L-Methionine + 0.136 UTP + 0.054 L-Tryptophan + 0.176 L-Phenylalanine + 0.131 L-Tyrosine + 3e-06 Succinyl-CoA + 0.087 L-Cysteine + 0.428 L-Leucine + 0.0247 dATP + 0.035 Putrescine + 0.09 L-Histidine + 0.21 L-Proline + 0.229 L-Asparagine + 0.402 L-Valine + 0.241 L-Threonine + 0.0254 dGTP + 0.276 L-Isoleucine + 0.05 5-Methyltetrahydrofolate + 0.0254 dCTP + 0.0247 TTP + 0.0005 Siroheme + 0.0005 hemeO + 0.0005 phosphatidylethanolamine dihexadecanoyl + 0.0005 phosphatidylethanolamine dioctadecanoyl + 0.0005 Phosphatidylglycerol dihexadecanoyl + 0.0005 cardiolipin_(tetradodecanoyl, n-C12:0)_C57H108O17P2 + 0.0005 cardiolipin_(tetrahexadecanoyl, n-C16:0)_C73H140O17P2 + 0.0005 cardiolipin_(tetrahexadec-9-enoyl, n-C16:1)_C73H132O17P2 + 0.0005 cardiolipin_(tetraoctadecanoyl, n-C18:0)_C81H156O17P2 + 0.0005 cardiolipin_(tetraoctadec-11-enoyl, n-C18:1)_C81H148O17P2 + 0.0005 cyclopropane_phosphatidylethanolamine (dihexadec-9,10-cyclo-anoyl, n-C16:0 cyclo)_C39H73NO8P + 0.0005 cyclopropane_phosphatidylethanolamine (dioctadec-11,12-cyclo-anoyl, n-C18:0 cyclo)_C43H81NO8P + 0.0005 cyclopropane_phosphatidylglycerol (dihexadec-9,10-cyclo-anoyl, n-C16:0 cyclo)_C40H74O10P + 0.0005 cyclopropane_phosphatidylglycerol (dioctadec-11,12-cyclo-anoyl, n-C18:0 cyclo)_C44H82O10P + 0.0005 phosphatidylethanolamine_(didodecanoyl, n-C12:0)_C29H58NO8P + 0.0005 phosphatidylethanolamine_(dihexadec-9enoyl, n-C16:1)_C37H70NO8P + 0.0005 phosphatidylethanolamine_(dioctadec-11-enoyl, n-C18:1)_C41H78NO8P + 0.0005 Phosphatidylglycerol_(didodecanoyl, n-C12:0)_C30H58O10P + 0.0005 Phosphatidylglycerol_(dioctadecanoyl, n-C18:0)_C42H82O10P + 0.028 Peptidoglycan subunit of P.putida KT2440 => 45.5608 ADP + 45.5628 Phosphate + 0.7302 PPi + 45.5603 H+ + Biomass